One subsystem of Path2Models BMID000000140284, a genome-scale metabolic model of Brevundimonas subvibrioides (strain ATCC 15264 / DSM 4735 / LMG 14903 / NBRC 16000 / CB 81): 2 reactions and 2 genes.
The model assigns no subsystems; reactions are grouped by the KEGG pathway of their KEGG reaction, so a group may be only a fragment of its pathway. Arrows are two-way because the pipeline did not curate directions.

- 2-oxoglutarate + L-phenylalanine <-> keto-phenylpyruvate + L-glutamate in the intracellular. L-Phenylalanine:2-oxoglutarate aminotransferase (EC 2.6.1.1, 2.6.1.24, 2.6.1.42, 2.6.1.5, 2.6.1.57, 2.6.1.58, 2.6.1.60, 2.6.1.7, 2.6.1.9), encoded by Bresu_3307 or Bresu_2302. KEGG R00694.
- pyruvate + L-phenylalanine <-> keto-phenylpyruvate + L-alanine zwitterion in the intracellular. L-phenylalanine:pyruvate aminotransferase (EC 2.6.1.58), encoded by Bresu_2302 or Bresu_3307. KEGG R00692.

Subsystem: Tropane, piperidine and pyridine alkaloid biosynthesis